Tyrosine, Tryptophan, and Phenylalanine Metabolism in an organism or community that the file does not name
Subsystem of NT5020 (franciscozorrilla/melanie_screen_GEMs), a genome-scale metabolic model of an organism or community that the file does not name. It holds 17 reactions and 16 genes.
The model file names no subsystems; reactions are grouped by the subsystem or pathway that their identifiers have in BiGG, VMH, KEGG or MetaCyc, so a group may be only a fragment of its pathway.

1. 3-deoxy-D-arabino-heptulosonate 7-phosphate synthetase, EC 2.5.1.54
   D-Erythrose 4-phosphate + H2O + Phosphoenolpyruvate => 2-Dehydro-3-deoxy-D-arabino-heptonate 7-phosphate + Phosphate  (cytosol)
   Genes: NC_014370_1_524

2. 3-dehydroquinate synthase, EC 4.2.3.4
   2-Dehydro-3-deoxy-D-arabino-heptonate 7-phosphate => 3-Dehydroquinate + Phosphate  (cytosol)
   Genes: NC_014370_1_140 or NC_014371_1_755

3. 3-dehydroquinate dehydratase, irreversible, EC 4.2.1.10
   3-Dehydroquinate => 3-Dehydroshikimate + H2O  (cytosol)
   Genes: NC_014370_1_1344

4. Shikimate dehydrogenase, EC 1.1.1.282
   3-Dehydroshikimate + H+ + Nicotinamide adenine dinucleotide phosphate - reduced <=> Nicotinamide adenine dinucleotide phosphate + Shikimate  (cytosol)
   Genes: NC_014371_1_314

5. Shikimate kinase, EC 2.7.1.71
   ATP + Shikimate => ADP + H+ + Shikimate 5-phosphate  (cytosol)
   Genes: NC_014370_1_140

6. 3-phosphoshikimate 1-carboxyvinyltransferase, EC 2.5.1.19
   Phosphoenolpyruvate + Shikimate 5-phosphate <=> 5-O-(1-Carboxyvinyl)-3-phosphoshikimate + Phosphate  (cytosol)
   Genes: NC_014370_1_464

7. Chorismate synthase, EC 4.2.3.5
   5-O-(1-Carboxyvinyl)-3-phosphoshikimate => Chorismate + Phosphate  (cytosol)
   Genes: NC_014370_1_532

8. Anthranilate synthase, EC 4.1.3.27
   Chorismate + L-Glutamine => Anthranilate + L-Glutamate + H+ + Pyruvate  (cytosol)
   Genes: NC_014370_1_90 or NC_014370_1_930 or (NC_014370_1_20 and NC_014370_1_930)

9. Anthranilate phosphoribosyltransferase, EC 2.4.2.18
   Anthranilate + 5-Phospho-alpha-D-ribose 1-diphosphate => Diphosphate + N-(5-Phospho-D-ribosyl)anthranilate  (cytosol)
   Genes: NC_014370_1_930

10. Phosphoribosylanthranilate isomerase (irreversible), EC 5.3.1.24
   N-(5-Phospho-D-ribosyl)anthranilate => 1-(2-Carboxyphenylamino)-1-deoxy-D-ribulose 5-phosphate  (cytosol)
   Genes: NC_014370_1_929

11. Indole-3-glycerol-phosphate synthase, EC 4.1.1.48
   1-(2-Carboxyphenylamino)-1-deoxy-D-ribulose 5-phosphate + H+ => C'-(3-Indolyl)-glycerol 3-phosphate + CO2 + H2O  (cytosol)
   Genes: NC_014370_1_929

12. Tryptophan synthase (indoleglycerol phosphate), EC 4.2.1.20
   C'-(3-Indolyl)-glycerol 3-phosphate + L-Serine => Glyceraldehyde 3-phosphate + H2O + L-Tryptophan  (cytosol)
   Genes: NC_014371_1_507

13. Phenylalanine transaminase, EC 2.6.1.9
   2-Oxoglutarate + L-Phenylalanine <=> L-Glutamate + Phenylpyruvate  (cytosol)
   Genes: NC_014370_1_414

14. Tyrosine transaminase, EC 2.6.1.1, 2.6.1.5, 2.6.1.57
   2-Oxoglutarate + L-Tyrosine <=> 3-(4-Hydroxyphenyl)pyruvate + L-Glutamate  (cytosol)
   Genes: NC_014370_1_414

15. Indolepyruvate ferredoxin oxidoreductase (hydroxyphenylpyvurate)
   3-(4-Hydroxyphenyl)pyruvate + Coenzyme A + Ferredoxin (oxidized form 4:2) <=> CO2 + H+ + 4 Hydroxyphenylacetyl CoA C29H42N7O18P3S + Ferredoxin (reduced form 4:2)  (cytosol)
   Genes: NC_014370_1_967 and NC_014370_1_968 and NC_014370_1_969

16. Indolepyruvate ferredoxin oxidoreductase (phenylpyvurate)
   Coenzyme A + Phenylpyruvate + Ferredoxin (oxidized form 4:2) <=> CO2 + H+ + Phenylacetyl-CoA + Ferredoxin (reduced form 4:2)  (cytosol)
   Genes: NC_014370_1_967 and NC_014370_1_968 and NC_014370_1_969

17. Tryptophan synthase (indole), EC 4.2.1.20
   Indole + L-Serine => H2O + L-Tryptophan  (cytosol)
   Genes: NC_014371_1_507

Genes: NC_014370_1_930, NC_014370_1_90, NC_014370_1_20, NC_014370_1_532, NC_014370_1_524, NC_014370_1_140, NC_014371_1_755, NC_014370_1_1344, NC_014370_1_929, NC_014370_1_967, NC_014370_1_968, NC_014370_1_969, NC_014370_1_414, NC_014370_1_464, NC_014371_1_314, NC_014371_1_507